AGORA2 Acinetobacter baumannii OIFC099: Purine synthesis
Organism: Acinetobacter baumannii OIFC099
12 reactions and 11 genes.

- N6-(1,2-Dicarboxyethyl)-AMP <-> AMP + Fumarate in the cytosol. adenylsuccinate lyase (EC 4.3.2.2), encoded by ACIN5099_RS17720.
- (S)-2-[5-Amino-1-(5-phospho-D-ribosyl)imidazole-4-carboxamido]succinate <-> 5-Amino-1-(5-Phospho-D-ribosyl)imidazole-4-carboxamide + Fumarate in the cytosol. adenylosuccinate lyase (EC 4.3.2.2), encoded by ACIN5099_RS17720.
- 10-Formyltetrahydrofolate + 5-Amino-1-(5-Phospho-D-ribosyl)imidazole-4-carboxamide <-> 5-Formamido-1-(5-phospho-D-ribosyl)imidazole-4-carboxamide + 5,6,7,8-Tetrahydrofolate in the cytosol. Phosphoribosylaminoimidazolecarboxamide Formyltransferase (EC 2.1.2.3), encoded by 903930.3.317_12.peg.
- H2O + IMP <-> 5-Formamido-1-(5-phospho-D-ribosyl)imidazole-4-carboxamide in the cytosol. IMP Cyclohydrolase (EC 2.1.2.3, 3.5.4.10), encoded by 903930.3.317_12.peg.
- L-glutamine + H2O + 5-Phospho-alpha-D-ribose 1-diphosphate -> L-glutamate + Diphosphate + 5-Phospho-beta-D-ribosylamine in the cytosol. Glutamine Phosphoribosyldiphosphate Amidotransferase (EC 2.4.2.14), encoded by 903930.3.223.peg.
- ATP + Glycine + 5-Phospho-beta-D-ribosylamine -> ADP + N1-(5-Phospho-D-ribosyl)glycinamide + H+ + phosphate in the cytosol. phosphoribosylglycinamide synthetase (EC 6.3.4.13), encoded by 903930.3.316.peg.
- 10-Formyltetrahydrofolate + N1-(5-Phospho-D-ribosyl)glycinamide -> N2-Formyl-N1-(5-phospho-D-ribosyl)glycinamide + H+ + 5,6,7,8-Tetrahydrofolate in the cytosol. phosphoribosylglycinamide formyltransferase, irreversible (EC 2.1.2.2), encoded by 903930.3.1650_3.peg or 903930.3.913_4.peg.
- ATP + N2-Formyl-N1-(5-phospho-D-ribosyl)glycinamide + L-glutamine + H2O -> ADP + 2-(Formamido)-N1-(5-phospho-D-ribosyl)acetamidine + L-glutamate + H+ + phosphate in the cytosol. Phosphoribosylformylglycinamidine Synthase (EC 6.3.5.3), encoded by 903930.3.1628_5_6.peg or 903930.3.1628_5_6.peg.
- ATP + 2-(Formamido)-N1-(5-phospho-D-ribosyl)acetamidine -> ADP + 5-amino-1-(5-phospho-D-ribosyl)imidazole + 2 H+ + phosphate in the cytosol. phosphoribosylaminoimidazole synthase (EC 6.3.3.1), encoded by 903930.3.1649_8.peg.
- 5-amino-1-(5-phospho-D-ribosyl)imidazole + ATP + Bicarbonate -> 5-amino-1-(5-phospho-D-ribosyl)imidazole-4-carboxylate + ADP + H+ + phosphate in the cytosol. Phosphoribosylaminoimidazole carboxylase (EC 4.1.1.21), encoded by 903930.3.492_9.peg.
- 5-amino-1-(5-phospho-D-ribosyl)imidazole-4-carboxylate + L-aspartate + ATP -> (S)-2-[5-Amino-1-(5-phospho-D-ribosyl)imidazole-4-carboxamido]succinate + ADP + H+ + phosphate in the cytosol. phosphoribosylaminoimidazolesuccinocarboxamide synthase (EC 6.3.2.6), encoded by 903930.3.1144_10.peg.
- ATP + Formate + N1-(5-Phospho-D-ribosyl)glycinamide -> ADP + N2-Formyl-N1-(5-phospho-D-ribosyl)glycinamide + H+ + phosphate in the cytosol. GAR transformylase-T (EC 2.1.2.-), encoded by ACIN5099_RS09090.

Genes: ACIN5099_RS17720, 903930.3.317_12.peg, 903930.3.492_9.peg, 903930.3.1650_3.peg, 903930.3.913_4.peg, ACIN5099_RS09090, 903930.3.223.peg, 903930.3.316.peg, 903930.3.1649_8.peg, 903930.3.1144_10.peg, 903930.3.1628_5_6.peg